Drug metabolism in Staphylococcus aureus 16K
Subsystem of AGORA2 Staphylococcus aureus 16K, a genome-scale metabolic model of Staphylococcus aureus 16K, version 2.01. It holds 7 reactions and 4 genes.

- 5-Aminosalicylic Acid (Mesalamine) [extracellular space] + Acetyl-CoA [cytosol] → N-Acetyl-5-Aminosalicylic Acid [extracellular space] + CoA [cytosol]. 5-aminosalicylic acid acetylation, encoded by 908247.3.834_49.peg.
- O2 [extracellular space] + R788 (Fostamatinib) [extracellular space] → CO2 [extracellular space] + H+ [cytosol] + phosphate [cytosol] + R406 [extracellular space]. Glycerone Phosphate Phosphohydrolase (Fostamatinib), encoded by 908247.3.1863.peg.
- Chloramphenicol + H+ + NADPH ⇌ H2O + NADP+ + Nitrosochloramphenicol in the cytosol. Chloramphenicol Microbiota nitroreduction, encoded by 908247.3.2176.peg.
- Clonazepam + 3 H+ + 3 NADPH ⇌ 7-Aminoclonazepam + 2 H2O + 3 NADP+ in the cytosol. Clonazepam Microbiota nitroreduction, encoded by 908247.3.2176.peg.
- Gemcitabine + H2O + H+ → 2,2-Difluorodeoxyuridine + Ammonium in the cytosol. Cytidine Deaminase (Gemcitabine), encoded by 908247.3.964.peg.
- Acetyl-CoA [cytosol] + Isoniazid [extracellular space] ⇌ N-Acetylisoniazid [extracellular space] + CoA [cytosol]. 5-aminosalicylic acid acetylation, encoded by 908247.3.834_49.peg.
- 3 H+ + 3 NADPH + Nitrazepam, Benzalin, Neozepam ⇌ 7-Amino Nitrozepam + 2 H2O + 3 NADP+ in the cytosol. Nitrazepam Microbiota nitroreduction, encoded by 908247.3.2176.peg.

Genes: 908247.3.834_49.peg, 908247.3.1863.peg, 908247.3.2176.peg, 908247.3.964.peg